. (ModelSEED/MicrobiomeNotebooks): Porphyrin and chlorophyll metabolism
Organism: an organism or community that the file does not name
33 reactions and 20 genes.
The model file names no subsystems; reactions are grouped by the subsystem or pathway that their identifiers have in BiGG, VMH, KEGG or MetaCyc, so a group may be only a fragment of its pathway.

1. S-Adenosyl-L-methionine:precorrin-4 C20-methyltransferase (rxn02775_c0), EC 2.1.1.130
   S-Adenosyl-L-methionine + Precorrin 2 ⇌ S-Adenosyl-homocysteine + H+ + Precorrin 3A  (cytosol)
   Genes: OLPOLE_15125 or OLPOLE_15125

2. cobalt-precorrin-4 methyltransferase (rxn04048_c0), EC 2.1.1.133
   S-Adenosyl-L-methionine + Cobalt-precorrin 4 ⇌ S-Adenosyl-homocysteine + H+ + Cobalt-precorrin 5  (cytosol)
   Genes: OLPOLE_15120

3. S-adenosyl-L-methionine:precorrin-4 C11 methyltransferase (rxn03514_c0), EC 2.1.1.133
   S-Adenosyl-L-methionine + Precorrin 4 ⇌ S-Adenosyl-homocysteine + H+ + Precorrin 5  (cytosol)
   Genes: OLPOLE_15120

4. S-adenosyl-L-methionine:cobalt-precorrin-5B (C1)-methyltransferase (rxn07587_c0), EC 2.1.1.195
   S-Adenosyl-L-methionine + Cobalt-precorrin 5B ⇌ S-Adenosyl-homocysteine + H+ + Cobalt-precorrin 6  (cytosol)
   Genes: OLPOLE_15130

5. S-Adenosyl-L-methionine:precorrin-3B C17-methyltransferase (rxn03513_c0), EC 2.1.1.131
   S-Adenosyl-L-methionine + Precorrin 3B ⇌ S-Adenosyl-homocysteine + 2 H+ + Precorrin 4  (cytosol)
   Genes: OLPOLE_15110

6. precorrin-3B C17-methyltransferase (rxn04047_c0), EC 2.1.1.131
   S-Adenosyl-L-methionine + Cobalt-precorrin 3 ⇌ S-Adenosyl-homocysteine + Cobalt-precorrin 4  (cytosol)
   Genes: OLPOLE_15110

7. rxn07588 (rxn07588_c0), EC 2.1.1.-, 2.1.1.132
   S-Adenosyl-L-methionine + Cobalt-precorrin 6B ⇌ S-Adenosyl-homocysteine + H+ + Cobalt-precorrin 7  (cytosol)
   Genes: OLPOLE_15100

8. S-adenosyl-L-methionine:cobalt-factor-II C20-methyltransferase (rxn14270_c0), EC 2.1.1.151
   S-Adenosyl-L-methionine + Cobalt-precorrin 2 ⇌ S-Adenosyl-homocysteine + H+ + Cobalt-factor III  (cytosol)
   Genes: OLPOLE_15125

9. S-adenosyl-L-methionine:precorrin-7 C15-methyltransferase (C-12-decarboxylating) (rxn07589_c0), EC 2.1.1.196
   S-Adenosyl-L-methionine + Cobalt-precorrin 7 → CO2 + S-Adenosyl-homocysteine + Cobalt-precorrin 8  (cytosol)
   Genes: OLPOLE_15100

10. precorrin-8X methylmutase (rxn04052_c0), EC 5.4.1.2, 5.4.99.60
   2 H+ + Cobalt-precorrin 8 ⇌ Cobyrinate  (cytosol)
   Genes: OLPOLE_15050

11. cobyrinate:L-glutamine amido-ligase (ADP-forming) (rxn06979_c0), EC 6.3.5.11
   2 H2O + 2 ATP + 2 L-Glutamine + Cobyrinate → 2 ADP + 2 Phosphate + 2 L-Glutamate + 2 H+ + Cob(II)yrinate diamide  (cytosol)
   Genes: OLPOLE_15095

12. S-adenosyl-L-methionine:cobalt-precorrin-7 C5-methyltransferase (rxn39860_c0), EC 2.1.1.289
   S-Adenosyl-L-methionine + Cobalt-precorrin 7 → S-Adenosyl-homocysteine + H+ + Cobalt-precorrin 8  (cytosol)
   Genes: OLPOLE_15100

13. cobalt-precorrin 5A acylhydrolase (rxn07586_c0), EC 3.7.1.12
   H2O + Cobalt-precorrin 5 ⇌ Acetaldehyde + Cobalt-precorrin 5B  (cytosol)
   Genes: OLPOLE_15115 or OLPOLE_15115

14. Hydroxymethylbilane hydro-lyase(cyclizing) (rxn02264_c0), EC 4.2.1.75
   Hydroxymethylbilane ⇌ H2O + UroporphyrinogenIII  (cytosol)
   Genes: OLPOLE_15025

15. ATP:cob(I)yrinic acid-a,c-diamide Cobeta-adenosyltransferase (rxn03535_c0), EC 2.5.1.17
   ATP + H+ + Cob(I)yrinate diamide → Triphosphate + Adenosyl cobyrinate diamide  (cytosol)
   Genes: OLPOLE_17135

16. ATP:cob(I)alamin Co-beta-adenosyltransferase (rxn01084_c0), EC 2.5.1.17
   ATP + Cbl ⇌ Calomide + Triphosphate  (cytosol)
   Genes: OLPOLE_17135

17. Adenosylcobalamin 5'-phosphate synthase (rxn03538_c0), EC 2.7.8.26
   alpha-Ribazole + Adenosylcobinamide-GDP ⇌ H+ + GMP + Calomide  (cytosol)
   Genes: OLPOLE_15080

18. adenosylcobyric acid synthase (glutamine-hydrolysing) (rxn03540_c0), EC 6.3.5.10
   4 H2O + 4 ATP + 4 L-Glutamine + Adenosyl cobyrinate diamide → 4 ADP + 4 Phosphate + 4 L-Glutamate + 4 H+ + Adenosylcobyric acid  (cytosol)
   Genes: OLPOLE_15055

19. adenosylcobyric acid:(R)-1-aminopropan-2-yl phosphate ligase (rxn04384_c0), EC 6.3.1.10
   ATP + (R)-1-Aminopropan-2-yl phosphate + Adenosylcobyric acid → ADP + Phosphate + H+ + Adenosyl cobinamide phosphate  (cytosol)
   Genes: OLPOLE_15065

20. Adenosyl cobinamide phosphate guanyltransferase (rxn03537_c0), EC 2.7.7.62
   GTP + Adenosyl cobinamide phosphate → PPi + H+ + Adenosylcobinamide-GDP  (cytosol)
   Genes: OLPOLE_15085

21. adenosylcobyric acid:(R)-1-aminopropan-2-ol ligase (ADP-forming) (rxn05054_c0), EC 6.3.1.10
   ATP + 1-Aminopropan-2-ol + Adenosylcobyric acid → ADP + Phosphate + H+ + Adenosyl cobinamide  (cytosol)
   Genes: OLPOLE_15065

22. Adenosyl cobinamide kinase (rxn03536_c0), EC 2.7.1.156
   ATP + Adenosyl cobinamide → ADP + H+ + Adenosyl cobinamide phosphate  (cytosol)
   Genes: OLPOLE_15085

23. rxn04413 (rxn04413_c0), EC 2.7.1.156
   GTP + Adenosyl cobinamide → GDP + H+ + Adenosyl cobinamide phosphate  (cytosol)
   Genes: OLPOLE_15085

24. S-Adenosyl-L-methionine:uroporphyrin-III C-methyltransferase (rxn02774_c0), EC 1.3.1.76
   NAD + Precorrin 2 ⇌ NADH + 2 H+ + Sirohydrochlorin  (cytosol)
   Genes: OLPOLE_15030

25. sirohydrochlorin cobalt-lyase (rxn04045_c0), EC 4.99.1.3
   Co2+ + Sirohydrochlorin ⇌ 2 H+ + Cobalt-precorrin 2  (cytosol)
   Genes: OLPOLE_15135

26. S-Adenosyl-L-methionine:uroporphyrin-III C-methyltransferase (rxn02056_c0), EC 4.99.1.4
   2 H+ + Siroheme ⇌ Sirohydrochlorin + Fe2+  (cytosol)
   Genes: OLPOLE_15030

27. L-threonine-O-3-phosphate carboxy-lyase (rxn04385_c0), EC 4.1.1.81
   H+ + L-Threonine phosphate → CO2 + (R)-1-Aminopropan-2-yl phosphate  (cytosol)
   Genes: OLPOLE_15060

28. S-Adenosyl-L-methionine:1-precorrin-6Y C5,15-methyltransferase (C-12-decarboxylating) (rxn03491_c0), EC 2.1.1.132
   2 S-Adenosyl-L-methionine + Precorrin 6B → CO2 + 2 S-Adenosyl-homocysteine + 2 H+ + Precorrin 8  (cytosol)
   Genes: OLPOLE_15100

29. Precorrin 8X 11,12-methylmutase (rxn03512_c0), EC 5.4.1.2, 5.4.99.61
   3 H+ + Precorrin 8 ⇌ Hydrogenobyrinate  (cytosol)
   Genes: OLPOLE_15050

30. ATP:cobinamide Cobeta-adenosyltransferase (rxn05029_c0), EC 2.5.1.17
   ATP + H+ + Cobinamide → Triphosphate + Adenosyl cobinamide  (cytosol)
   Genes: OLPOLE_17135

31. Nicotinate-nucleotide:dimethylbenzimidazole phospho-D-ribosyltransferase (rxn02897_c0), EC 2.4.2.21
   Nicotinate ribonucleotide + Dimethylbenzimidazole ⇌ H+ + Niacin + alpha-Ribazole 5'-phosphate  (cytosol)
   Genes: OLPOLE_15090

32. alpha-ribazole 5-phosphate phosphatase (rxn03150_c0), EC 3.1.3.73
   H2O + alpha-Ribazole 5'-phosphate → Phosphate + alpha-Ribazole  (cytosol)
   Genes: OLPOLE_17140

33. precorrin-6Y:NADP+ oxidoreductase (rxn03492_c0), EC 1.3.1.54
   NADP + Precorrin 6B ⇌ NADPH + H+ + Precorrin 6A  (cytosol)
   Genes: OLPOLE_15105 or OLPOLE_15105

Genes: OLPOLE_15120, OLPOLE_15065, OLPOLE_15125, OLPOLE_15025, OLPOLE_17135, OLPOLE_15030, OLPOLE_15060, OLPOLE_15085, OLPOLE_15055, OLPOLE_15050, OLPOLE_15115, OLPOLE_15100, OLPOLE_15135, OLPOLE_15130, OLPOLE_17140, OLPOLE_15080, OLPOLE_15110, OLPOLE_15095, OLPOLE_15090, OLPOLE_15105